Path2Models BMID000000141500: Nitrogen metabolism
Organism: Enterobacter cloacae (strain SCF1)
22 reactions and 51 genes.
The model assigns no subsystems; reactions are grouped by the KEGG pathway of their KEGG reaction, so a group may be only a fragment of its pathway. Arrows are two-way because the pipeline did not curate directions.

- H(+) + L-glutamine zwitterion + ADP + phosphate <-> NH4(+) + ATP + L-glutamate in the intracellular. L-Glutamate:ammonia ligase (ADP-forming) (EC 6.3.1.2), encoded by Entcl_4384 or Entcl_1728 or Entcl_2289 or MetaCyc_GH9V_1626_MONOMER or MetaCyc_GH9V_4489_MONOMER.
- H(+) + 2-oxoglutarate + L-glutamine zwitterion + NADPH <-> NADP(+) + 2 L-glutamate in the intracellular. L-Glutamate:NADP+ oxidoreductase (transaminating) (EC 1.4.1.13), encoded by Entcl_0484 or Entcl_0485 or Entcl_2279 or Entcl_2600 or Entcl_2857 or Entcl_3141 or MetaCyc_GH9V_492_MONOMER or MetaCyc_GH9V_2851_MONOMER.
- H(+) + NADH(2-) + 2-oxoglutarate + L-glutamine zwitterion <-> NAD(+) + 2 L-glutamate in the intracellular. L-glutamate:NAD+ oxidoreductase (transaminating) (EC 1.4.1.14), encoded by Entcl_0484 or Entcl_0485 or Entcl_2279 or Entcl_2600 or Entcl_2857 or Entcl_3141 or MetaCyc_GH9V_492_MONOMER or MetaCyc_GH9V_2851_MONOMER.
- H2O + NAD(+) + L-glutamate <-> H(+) + NADH(2-) + NH4(+) + 2-oxoglutarate in the intracellular. L-glutamate:NAD+ oxidoreductase (deaminating) (EC 1.4.1.2, 1.4.1.3, 1.4.1.4), encoded by Entcl_2279 or Entcl_2600 or Entcl_0484 or Entcl_0485 or Entcl_2857.
- H2O + NADP(+) + L-glutamate <-> H(+) + NH4(+) + 2-oxoglutarate + NADPH in the intracellular. L-Glutamate:NADP+ oxidoreductase (deaminating) (EC 1.4.1.13, 1.4.1.2, 1.4.1.3, 1.4.1.4), encoded by Entcl_2279 or Entcl_2600 or Entcl_0484 or Entcl_0485 or Entcl_2857 or MetaCyc_GH9V_492_MONOMER or MetaCyc_GH9V_2851_MONOMER or MetaCyc_GH9V_2649_MONOMER.
- 2 H(+) + 2 reduced ferredoxin + 2-oxoglutarate + L-glutamine zwitterion <-> 2 oxidized ferredoxin + 2 L-glutamate in the intracellular. L-glutamate:ferredoxin oxidoreductase (transaminating) (EC 1.4.7.1), encoded by MetaCyc_GH9V_492_MONOMER or MetaCyc_GH9V_2851_MONOMER or MetaCyc_GH9V_493_MONOMER.
- nitrite + 2 oxidized ferredoxin + H2O <-> 2 reduced ferredoxin + nitrate in the intracellular. nitrite:ferredoxin oxidoreductase (EC 1.7.7.2), encoded by Entcl_2059 or Entcl_2060 or Entcl_2061 or Entcl_2062 or Entcl_2355 or Entcl_2356 or Entcl_2357 or Entcl_2358 or MetaCyc_GH9V_2104_MONOMER or MetaCyc_GH9V_2405_MONOMER.
- 8 H(+) + 8 reduced ferredoxin + 16 H2O + 16 ATP + dinitrogen <-> 2 NH4(+) + 8 oxidized ferredoxin + 16 ADP + 16 phosphate + H2 in the intracellular. reduced ferredoxin:dinitrogen oxidoreductase (ATP-hydrolysing) (EC 1.18.6.1), encoded by Entcl_3131.
- 7 H(+) + nitrite + 6 reduced ferredoxin <-> NH4(+) + 6 oxidized ferredoxin + 2 H2O in the intracellular. Ammonia:ferredoxin oxidoreductase (EC 1.7.7.1), encoded by Entcl_0360 or Entcl_0361.
- 5 H(+) + 3 NADH(2-) + nitrite <-> NH4(+) + 2 H2O + 3 NAD(+) in the intracellular. NIRBD-RXN.c (EC 1.6.6.-, 1.7.1.4), encoded by Entcl_0360 or Entcl_0361.
- H(+) + NADH(2-) + nitrate <-> nitrite + H2O + NAD(+) in the intracellular. nitrite:NAD+ oxidoreductase (EC 1.17.3.2, 1.7.1.1, 1.7.1.2), encoded by Entcl_2059 or Entcl_2060 or Entcl_2061 or Entcl_2062 or Entcl_2355 or Entcl_2356 or Entcl_2357 or Entcl_2358 or MetaCyc_GH9V_2104_MONOMER or MetaCyc_GH9V_2405_MONOMER.
- nitrite + H2O + an oxidized electron acceptor <-> nitrate + AH2 in the intracellular. nitrite:acceptor oxidoreductase (EC 1.7.99.4), encoded by Entcl_2059 or Entcl_2060 or Entcl_2061 or Entcl_2062 or Entcl_2355 or Entcl_2356 or Entcl_2357 or Entcl_2358 or MetaCyc_GH9V_2104_MONOMER or MetaCyc_GH9V_2405_MONOMER or MetaCyc_GH9V_2103_MONOMER or MetaCyc_GH9V_2105_MONOMER or MetaCyc_GH9V_2106_MONOMER or MetaCyc_GH9V_2398_MONOMER or MetaCyc_GH9V_2404_MONOMER or MetaCyc_GH9V_2406_MONOMER or MetaCyc_GH9V_2407_MONOMER or MetaCyc_GH9V_4473_MONOMER.
- H(+) + nitrate + NADPH <-> nitrite + H2O + NADP(+) in the intracellular. nitrite:NADP+ oxidoreductase (EC 1.7.1.1, 1.7.1.2, 1.7.1.3), encoded by Entcl_2059 or Entcl_2060 or Entcl_2061 or Entcl_2062 or Entcl_2355 or Entcl_2356 or Entcl_2357 or Entcl_2358 or MetaCyc_GH9V_2104_MONOMER or MetaCyc_GH9V_2405_MONOMER.
- 5 H(+) + nitrite + 3 NADPH <-> NH4(+) + 2 H2O + 3 NADP(+) in the intracellular. Nitrite reductase (NAD(P)H) (EC 1.7.1.4), encoded by Entcl_0360 or Entcl_0361 or MetaCyc_GH9V_363_MONOMER or MetaCyc_GH9V_362_MONOMER.
- H2O + ATP + 6 a reduced flavodoxin + dinitrogen <-> 2 NH4(+) + 6 an oxidized flavodoxin + ADP + phosphate in the intracellular. Reduced flavodoxin:dinitrogen oxidoreductase (ATP-hydrolysing) (EC 1.19.6.1), encoded by Entcl_3131.
- 3 H(+) + carbamoyl phosphate(2-) + 2 ADP + phosphate <-> CO(2) + NH4(+) + H2O + 2 ATP in the intracellular. Carbon-dioxide:ammonia ligase (ADP-forming,carbamate-phosphorylating) (EC 6.3.4.16), encoded by Entcl_0076 or Entcl_2788 or Entcl_3900 or MetaCyc_GH9V_3758_MONOMER or MetaCyc_GH9V_3759_MONOMER.
- H(+) + bicarbonate <-> CO(2) + H2O in the intracellular. carbonate hydro-lyase (carbon-dioxide-forming) (EC 1.6.5.4, 4.2.1.1), encoded by Entcl_0971 or Entcl_3600 or MetaCyc_GH9V_989_MONOMER or MetaCyc_GH9V_3674_MONOMER.
- H(+) + CO(2) + carbamate <-> H(+) + isocyanic acid + bicarbonate in the intracellular. Cyanate C-N-lyase (EC 4.2.1.104), encoded by Entcl_0970.
- 2 H(+) + carbamate <-> CO(2) + NH4(+) in the intracellular. carbamate hydro-lyase (EC 3.5.1.110, 4.2.1.104), no gene assigned.
- 6 H(+) + nitrite + 6 ferrocytochrome c <-> NH4(+) + 2 H2O + 6 ferricytochrome c in the intracellular. ammonia:ferricytochrome-c oxidoreductase (EC 1.7.2.2), encoded by Entcl_0360 or Entcl_0361.
- 2 H2O + a nitrile <-> NH4(+) + fatty acid anion in the intracellular. Nitrile aminohydrolase (EC 3.5.5.1, 3.5.5.2, 3.5.5.5, 3.5.5.7), encoded by MetaCyc_GH9V_1990_MONOMER or MetaCyc_GH9V_3234_MONOMER or MetaCyc_GH9V_3576_MONOMER.
- ATP + carbamate <-> carbamoyl phosphate(2-) + ADP in the intracellular. ATP:carbamate phosphotransferase (EC 2.7.2.2, 6.3.4.16), encoded by Entcl_0076 or Entcl_2788 or Entcl_3900.

Genes: Entcl_0484, Entcl_0485, Entcl_2279, Entcl_2600, Entcl_2857, Entcl_3141, MetaCyc_GH9V_492_MONOMER, MetaCyc_GH9V_2851_MONOMER, MetaCyc_GH9V_2649_MONOMER, Entcl_4384, Entcl_1728, Entcl_2289, MetaCyc_GH9V_1626_MONOMER, MetaCyc_GH9V_4489_MONOMER, Entcl_2059, Entcl_2060, Entcl_2061, Entcl_2062, Entcl_2355, Entcl_2356, Entcl_2357, Entcl_2358, MetaCyc_GH9V_2104_MONOMER, MetaCyc_GH9V_2405_MONOMER, MetaCyc_GH9V_2103_MONOMER, MetaCyc_GH9V_2105_MONOMER, MetaCyc_GH9V_2106_MONOMER, MetaCyc_GH9V_2398_MONOMER, MetaCyc_GH9V_2404_MONOMER, MetaCyc_GH9V_2406_MONOMER, MetaCyc_GH9V_2407_MONOMER, MetaCyc_GH9V_4473_MONOMER, Entcl_0360, Entcl_0361, MetaCyc_GH9V_363_MONOMER, MetaCyc_GH9V_362_MONOMER, Entcl_0971, Entcl_3600, MetaCyc_GH9V_989_MONOMER, MetaCyc_GH9V_3674_MONOMER, Entcl_0970, Entcl_0076, Entcl_2788, Entcl_3900, Entcl_3131, MetaCyc_GH9V_3758_MONOMER, MetaCyc_GH9V_3759_MONOMER, MetaCyc_GH9V_1990_MONOMER, MetaCyc_GH9V_3234_MONOMER, MetaCyc_GH9V_3576_MONOMER, MetaCyc_GH9V_493_MONOMER